# Cardiolipin Biosynthesis CL(i-13:0/i-22:0/18:2(9Z,11Z)/a-17:0) (SMP0060175, PW061124)

Organism: Homo sapiens
Category: Disease

## Summary
Cardiolipin (CL) is an important component of the inner mitochondrial membrane where it constitutes about 20% of the total lipid composition. It is essential for the optimal function of numerous enzymes that are involved in mitochondrial energy metabolism. (Wikipedia) Cardiolipin biosynthesis occurs mainly in the mitochondria, but there also exists an alternative synthesis route for CDP-diacylglycerol that takes place in the endoplasmic reticulum. This second route may supplement this pathway. All membrane-localized enzymes are coloured dark green in the image. First, dihydroxyacetone phosphate (or glycerone phosphate) from glycolysis is used by the cytosolic enzyme glycerol-3-phosphate dehydrogenase [NAD(+)] to synthesize sn-glycerol 3-phosphate. Second, the mitochondrial outer membrane enzyme glycerol-3-phosphate acyltransferase esterifies an acyl-group to the sn-1 position of sn-glycerol 3-phosphate to form 1-acyl-sn-glycerol 3-phosphate (lysophosphatidic acid or LPA). Third, the enzyme 1-acyl-sn-glycerol-3-phosphate acyltransferase converts LPA into phosphatidic acid (PA or 1,2-diacyl-sn-glycerol 3-phosphate) by esterifying an acyl-group to the sn-2 position of the glycerol backbone. PA is then transferred to the inner mitochondrial membrane to continue cardiolipin synthesis. Fourth, magnesium-dependent phosphatidate cytidylyltransferase catalyzes the conversion of PA into CDP-diacylglycerol. Fifth, CDP-diacylglycerol--glycerol-3-phosphate 3-phosphatidyltransferase synthesizes phosphatidylglycerophosphate (PGP). Sixth, phosphatidylglycerophosphatase and protein-tyrosine phosphatase dephosphorylates PGP to form phosphatidylglycerol (PG). Last, cardiolipin synthase catalyzes the synthesis of cardiolipin by transferring a phosphatidyl group from a second CDP-diacylglycerol to PG. It requires a divalent metal cation cofactor. Newly synthesized cardiolipins undergo remodeling, a process carried out by the enzyme tafazzin. A mutated tafazzin gene disrupts this post-synthetic remodeling and causes Barth syndrome (BTHS), an X-linked human disease (PMID: 16973164). BTHS patients seem to lack acyl specificity and consequently, many potential cardiolipin species can exist (PMID: 16226238).

## Proteins
Phosphatidate cytidylyltransferase 2 (CDS2, O95674); Cardiolipin synthase (CRLS1, Q9UJA2); CDP-diacylglycerol--glycerol-3-phosphate 3-phosphatidyltransferase, mitochondrial (PGS1, Q32NB8); Glycerol-3-phosphate acyltransferase 1, mitochondrial (GPAM, Q9HCL2); Glycerol-3-phosphate dehydrogenase [NAD(+)], cytoplasmic (GPD1, P21695); Phosphatidylglycerophosphatase and protein-tyrosine phosphatase 1 (PTPMT1, Q8WUK0); 1-acyl-sn-glycerol-3-phosphate acyltransferase epsilon (AGPAT5, Q9NUQ2)

## Metabolites
CDP-DG(18:2(9Z,11Z)/a-17:0); CDP-DG(i-13:0/i-22:0); CL(i-13:0/i-22:0/18:2(9Z,11Z)/a-17:0); Coenzyme A; Cytidine monophosphate; Cytidine triphosphate; Dihydroxyacetone phosphate; Glycerol 3-phosphate; Hydrogen Ion; Isodocosanoyl-CoA; Isotridecanoyl-CoA; LPA(i-13:0/0:0); NAD; NADH; PA(i-13:0/i-22:0); PG(i-13:0/i-22:0); PGP(i-13:0/i-22:0); Phosphate; Pyrophosphate; Water

## Reactions and transport
1. NADH + Dihydroxyacetone phosphate + Hydrogen Ion => NAD + Glycerol 3-phosphate; catalysed by Glycerol-3-phosphate dehydrogenase [NAD(+)], cytoplasmic (GPD1)
2. Isotridecanoyl-CoA + Glycerol 3-phosphate => Coenzyme A + LPA(i-13:0/0:0); catalysed by Glycerol-3-phosphate acyltransferase 1, mitochondrial (GPAM)
3. LPA(i-13:0/0:0) + Isodocosanoyl-CoA => Coenzyme A + PA(i-13:0/i-22:0); catalysed by 1-acyl-sn-glycerol-3-phosphate acyltransferase epsilon (AGPAT5)
4. Cytidine triphosphate + PA(i-13:0/i-22:0) => CDP-DG(i-13:0/i-22:0) + Pyrophosphate; catalysed by Phosphatidate cytidylyltransferase 2 (CDS2); EC 2.7.7.41
5. CDP-DG(i-13:0/i-22:0) + Glycerol 3-phosphate => Cytidine monophosphate + PGP(i-13:0/i-22:0); catalysed by CDP-diacylglycerol--glycerol-3-phosphate 3-phosphatidyltransferase, mitochondrial (PGS1); EC 2.7.8.5
6. Water + PGP(i-13:0/i-22:0) => PG(i-13:0/i-22:0) + Phosphate; catalysed by Phosphatidylglycerophosphatase and protein-tyrosine phosphatase 1 (PTPMT1)
7. PG(i-13:0/i-22:0) + CDP-DG(18:2(9Z,11Z)/a-17:0) => Cytidine monophosphate + CL(i-13:0/i-22:0/18:2(9Z,11Z)/a-17:0); catalysed by Cardiolipin synthase (CRLS1)

## Linked pathways
Glycolysis via Dihydroxyacetone phosphate

## References
PMID 16678169, PMID 21173190, PMID 22409430, PMID 18238778, PMID 16460752, PMID 24549054, PMID 7772607, PMID 14702039, PMID 17974005